L-lysine biosynthesis I in an organism or community that the file does not name
Subsystem of GCA_900447045.1 (dienerlab/2026_strain_course), a genome-scale metabolic model of an organism or community that the file does not name. It holds 8 reactions and 9 genes.

- ATP + L-Aspartate ⇌ ADP + 4-Phospho-L-aspartate in the cytosol. ATP:L-aspartate 4-phosphotransferase (EC 2.7.2.4), encoded by UAWH01000016_1_36 or UAWH01000017_1_96.
- Phosphate + NADP + L-Aspartate4-semialdehyde ⇌ H+ + NADPH + 4-Phospho-L-aspartate in the cytosol. L-Aspartate-4-semialdehyde:NADP+ oxidoreductase (phosphorylating) (EC 1.2.1.11), encoded by UAWH01000014_1_1242.
- Pyruvate + L-Aspartate4-semialdehyde → H2O + H+ + (2S,4S)-4-Hydroxy-2,3,4,5-tetrahydrodipicolinate in the cytosol. L-Aspartate-4-semialdehyde hydro-lyase (adding pyruvate and cyclizing) (EC 4.3.3.7), encoded by UAWH01000005_1_815 or UAWH01000014_1_1241.
- H+ + NADH + (2S,4S)-4-Hydroxy-2,3,4,5-tetrahydrodipicolinate → H2O + NAD + tetrahydrodipicolinate in the cytosol. 2,3,4,5-Tetrahydrodipicolinate:NAD+ oxidoreductase (EC 1.17.1.8), encoded by UAWH01000014_1_1240.
- H+ + NADPH + (2S,4S)-4-Hydroxy-2,3,4,5-tetrahydrodipicolinate → H2O + NADP + tetrahydrodipicolinate in the cytosol. 2,3,4,5-Tetrahydrodipicolinate:NADP+ oxidoreductase (EC 1.17.1.8), encoded by UAWH01000014_1_1240.
- LL-2,6-Diaminopimelate ⇌ meso-2,6-Diaminopimelate in the cytosol. LL-2,6-Diaminoheptanedioate 2-epimerase (EC 5.1.1.7), encoded by UAWH01000014_1_1200.
- H+ + meso-2,6-Diaminopimelate → CO2 + L-Lysine in the cytosol. meso-2,6-diaminoheptanedioate carboxy-lyase (L-lysine-forming) (EC 4.1.1.20), encoded by UAWH01000005_1_71.
- 2-Oxoglutarate + N-Succinyl-L-2,6-diaminopimelate ⇌ L-Glutamate + N-Succinyl-L-2-amino-6-oxopimelate in the cytosol. N-Succinyl-L-2,6-diaminoheptanedioate:2-oxoglutarate amino-transferase (EC 2.6.1.17), encoded by UAWH01000014_1_222.

Genes: UAWH01000005_1_71, UAWH01000016_1_36, UAWH01000017_1_96, UAWH01000014_1_1242, UAWH01000005_1_815, UAWH01000014_1_1241, UAWH01000014_1_1200, UAWH01000014_1_1240, UAWH01000014_1_222